One subsystem of blankName (kaist-sbml/BtaSBML2964), a genome-scale metabolic model of Homo sapiens: 61 reactions and 29 genes.

reaction | equation | compartment | EC | gene rule | PMID
acetyl-CoA:acetoacetyl-CoA C-acetyltransferase (thioester-hydrolysing, carboxymethyl-forming) | acetoacetyl-CoA + acetyl-CoA + H2O -> CoA + H+ + HMG-CoA | cytosol | 2.3.3.10 | HMGCS1 | 7913309, 11087424, 11108725, 1358203, 7893153
ATP:(R)-5-diphosphomevalonate carboxy-lyase (adding ATP | (R)-5-diphosphomevalonate + ATP -> ADP + CO2 + isopentenyl-pPP + Pi | cytosol | 4.1.1.33 | MVD | 8626466, 11108725, 12121718, 12520181, 12736493, 12913254, 14972328, 15467276, 17180682, 8626466, 9375384
Dimethylallyl-diphosphate:isopentenyl-diphosphate dimethylallyltranstransferase | dimethylallyl-PP + isopentenyl-pPP -> geranyl-PP + PPi | cytosol | 2.5.1.1, 2.5.1.10, 2.5.1.29 | FDPS or GGPS1 | 10026212, 9741684, 16684881, 11108725, 12121718, 17180682, 7295734, 8119922, 8188698
Geranyl-diphosphate:isopentenyl-diphosphate geranyltrans-transferase | geranyl-PP + isopentenyl-pPP -> farnesyl-PP + PPi | cytosol | 2.5.1.1, 2.5.1.10, 2.5.1.29 | FDPS or GGPS1 | 10026212, 9741684, 16684881, 11108725, 12121718, 17180682, 7295734, 8119922, 8188698
Farnesyltranstransferase | farnesyl-PP + isopentenyl-pPP -> PPi + 2-Trans,6-Trans,10-Trans-Geranylgeranyl Diphosphate | cytosol | 2.5.1.29 | GGPS1 | 17477828, 17477829
MAR01531 | H+ + NADH + O2 + provitamin D3 -> 27alpha-hydroxy-7-dehydrocholesterol + H2O + NAD+ | cytosol | 1.14.13.15 | CYP27A1 | 11254748, 12581873
MAR01570 | H+ + NADPH + zymosterol -> cholestenol + NADP+ | cytosol | 1.3.1.72 | DHCR24 | 12162789, 9291139, 9638657
(S)-3-hydroxy-3-methylglutaryl-CoA acetoacetate-lyase (acetyl-CoA-forming) | HMG-CoA -> acetoacetate + acetyl-CoA | mitochondria | 4.1.3.4 | HMGCL or HMGCLL1 | 8440722, 164460, 8440722
Acetoacetate:CoA ligase (AMP-forming) | acetoacetate + ATP + CoA -> acetoacetyl-CoA + AMP + PPi | mitochondria | 6.2.1.16 | AACS | 4073493
acetyl-CoA:acetyl-CoA C-acetyltransferase | acetoacetyl-CoA + CoA <-> 2 acetyl-CoA | peroxisome | 2.3.1.9 | ACAT2 | 10064897, 10806397, 1121274, 11330060, 15733928, 1679347, 16927236, 17236799, 1735445, 1979337, 3194209, 6131897, 6378901, 7911016, 8241273
(R)-Mevalonate:NADP+ oxidoreductase (CoA acylating) | 2 H+ + HMG-CoA + 2 NADPH -> (R)-mevalonate + CoA + 2 NADP+ | peroxisome | 1.1.1.34 | HMGCR | 10698924, 11108725, 12454262, 3745272, 3883347
Mevalonate Kinase (ATP) | (R)-mevalonate + ATP -> ADP + H+ + (R)-5-phosphomevalonate | peroxisome | 2.7.1.36 | MVK | 11111079
Phosphomevalonate Kinase | ATP + (R)-5-phosphomevalonate -> ADP + (R)-5-diphosphomevalonate | peroxisome | 2.7.4.2 | PMVK | 11111079
Diphosphomevalonate Decarboxylase | ATP + (R)-5-diphosphomevalonate -> ADP + CO2 + isopentenyl-pPP + Pi | peroxisome | 4.1.1.33 | MVD | 8188698
Dimethylallyltranstransferase | isopentenyl-pPP + dimethylallyl-PP -> PPi + geranyl-PP | peroxisome | 2.5.1.1 | FDPS | 8188698
Geranyltranstransferase | isopentenyl-pPP + geranyl-PP -> PPi + farnesyl-PP | peroxisome | 2.5.1.10 | FDPS | 8188698
Isopentenyl-Diphosphate D-Isomerase | isopentenyl-pPP <-> dimethylallyl-PP | peroxisome | 5.3.3.2 | IDI1 | 11111079
Hydroxymethylglutaryl Coenzyme A Reductase (Ir) | 2 H+ + 2 NADPH + HMG-CoA -> CoA + 2 NADP+ + (R)-mevalonate | endoplasmic reticulum | 1.1.1.88 | HMGCR | 2991281
Hydroxymethylglutaryl Coenzyme A Lyase | HMG-CoA -> acetyl-CoA + acetoacetate | peroxisome | 4.1.3.4 | HMGCL | 11111079
Cholesterol Monooxygenase | cholesterol + H+ + NADPH + O2 <-> H2O + NADP+ + 20-hydroxycholesterol | mitochondria | - | - | 1525048
Squalene Synthase | H+ + NADPH + 2 farnesyl-PP -> NADP+ + 2 PPi + squalene | endoplasmic reticulum | 2.5.1.21 | FDFT1 | 1318747
Squalene Epoxidase, Endoplasmic Reticular (NADP) | H+ + NADPH + O2 + squalene -> H2O + NADP+ + squalene 2,3-oxide | endoplasmic reticulum | 1.14.99.7 | SQLE | 1964954
Lanosterol Synthase | squalene 2,3-oxide -> lanosterol | endoplasmic reticulum | 5.4.99.7 | LSS | 17925399, 17925400, 18830876, 18830877
Lanosterol, NADPH:Oxygen Oxidoreductase (14-Methyl Cleaving) | 2 H+ + 3 NADPH + 3 O2 + lanosterol -> formate + 4 H2O + 3 NADP+ + 4,4-dimethyl-5alpha-cholesta-8,14,24-trien-3beta-ol | endoplasmic reticulum | 1.14.13.70 | CYP51A1 | 11969204, 7946524
C-14 Sterol Reductase | H+ + NADPH + 4,4-dimethyl-5alpha-cholesta-8,14,24-trien-3beta-ol -> NADP+ + 14-demethyllanosterol | endoplasmic reticulum | 1.3.1.70 | TM7SF2 | 16784888
C-4 Sterol Methyl Oxidase (4, 4-Dimethylzymosterol) | 3 H+ + 3 NADPH + 3 O2 + 14-demethyllanosterol -> 4 H2O + 3 NADP+ + 4alpha-carboxy-4beta-methyl-5alpha-cholesta-8,24-dien-3beta-ol | endoplasmic reticulum | 4.2.1.17 | MSMO1 | -
C-3 Sterol Dehydrogenase (4-Methylzymosterol) | NADP+ + 4alpha-carboxy-4beta-methyl-5alpha-cholesta-8,24-dien-3beta-ol -> CO2 + H+ + NADPH + 3-keto-4-methylzymosterol | endoplasmic reticulum | - | NSDHL | 10710235, 14506130
C-4 Methyl Sterol Oxidase | NADP+ + O2 + 3-keto-4-methylzymosterol -> CO2 + H+ + NADPH + Zymosterol Intermediate 2 | endoplasmic reticulum | - | NSDHL | -
C-3 Sterol Keto Reductase (Zymosterol) | H+ + NADPH + Zymosterol Intermediate 2 -> NADP+ + zymosterol | endoplasmic reticulum | 4.2.1.17 | HSD17B4 | 12829805
3-Beta-Hydroxysteroid-Delta (8), Delta (7)-Isomerase | zymosterol -> 5alpha-cholesta-7,24-dien-3beta-ol | endoplasmic reticulum | 5.3.3.5 | EBP | 10391219
Lathosterol Oxidase | H+ + NADPH + O2 + 5alpha-cholesta-7,24-dien-3beta-ol -> 2 H2O + NADP+ + 7-dehydrodesmosterol | endoplasmic reticulum | 1.3.3.2 | SC5D | 10344195
7-Dehydrocholesterol Reductase | H+ + NADPH + 7-dehydrodesmosterol -> NADP+ + desmosterol | endoplasmic reticulum | 1.3.1.21 | DHCR7 | 9465114
24-Dehydrocholesterol Reductase [Precursor] | FADH2 + desmosterol -> cholesterol + FAD | endoplasmic reticulum | 2.3.1.42 | DHCR24 | 17984220, 19520779, 19520780
Desmosterol Reductase | H+ + NADPH + desmosterol -> cholesterol + NADP+ | endoplasmic reticulum | - | DHCR24 | 17015489, 18216769, 6833883, 11229876
Lanosterol D24-Reductase | NADP+ + lathosterol <-> H+ + NADPH + 5alpha-cholesta-7,24-dien-3beta-ol | endoplasmic reticulum | 1.3.1.72 | DHCR24 | 7946524
Delta24-Sterol Reductase | H+ + NADPH + zymosterol <-> NADP+ + cholestenol | endoplasmic reticulum | 1.3.1.72 | DHCR24 | 12162789, 9291139, 9638657
3-Beta-Hydroxysteroid-Delta (8), Delta (7)-Isomerase | cholestenol -> lathosterol | endoplasmic reticulum | 5.3.3.5 | EBP | 10391219
Lathosterol Oxidase | H+ + NADPH + O2 + lathosterol -> 2 H2O + NADP+ + provitamin D3 | endoplasmic reticulum | 1.3.3.2 | CYP7A1 or SC5D | 10344195
7-Dehydrocholesterol Reductase | H+ + NADPH + provitamin D3 -> cholesterol + NADP+ | endoplasmic reticulum | 1.3.1.21 | DHCR7 | 15670717
5Alpha-Cholest-7-En-3Beta-Ol Delta7-Delta8-Isomerase | lathosterol <-> cholestenol | endoplasmic reticulum | 5.3.3.5 | EBP | 12133002, 4475632, 5810070
C-4 Methyl Sterol Oxidase | NAD+ + O2 + 3-keto-4-methylzymosterol -> CO2 + H+ + NADH + Zymosterol Intermediate 2 | endoplasmic reticulum | - | NSDHL or MSMO1 | -
Hydroxysteroid (17-Beta) Dehydrogenase 7 | 3 H+ + NADP+ + 3-keto-4-methylzymosterol <-> NADPH + 4alpha-methylzymosterol | endoplasmic reticulum | 1.1.1.270 | HSD17B7 | 10544267, 12732193, 12829805
Biosynthesis of Steroids Enzyme Catalyzed | 2 H2O + 4alpha-methylzymosterol -> CO2 + 6 H+ + zymosterol | endoplasmic reticulum | - | - | 11108725
C-3 Sterol Dehydrogenase (4-Methylzymosterol) | NAD+ + 4alpha-carboxy-4beta-methyl-5alpha-cholesta-8,24-dien-3beta-ol -> CO2 + H+ + NADH + 3-keto-4-methylzymosterol | endoplasmic reticulum | - | NSDHL | 12829805
4, 4-Dimethyl-5A-Cholesta-8, 24-Dien-3B-Ol:NADP+ D14-Oxidoreductase | NADP+ + 14-demethyllanosterol <-> H+ + NADPH + 4,4-dimethyl-5alpha-cholesta-8,14,24-trien-3beta-ol | endoplasmic reticulum | 1.3.1.70 | TM7SF2 | 11969204, 7946524
Methylsterol Monooxygenase | H+ + NADPH + 2 O2 + 14-demethyllanosterol -> 2 H2O + NADP+ + 4alpha-carboxy-4beta-methyl-5alpha-cholesta-8,24-dien-3beta-ol | endoplasmic reticulum | 1.14.13.72 | - | 14653780, 6299366, 7430141
Presqualene Diphosphate:Farnesyl-Diphosphate Farnesyltransferase | H+ + NADPH + presqualene-PP <-> NADP+ + PPi + squalene | endoplasmic reticulum | 2.5.1.21 | FDFT1 | 10449533, 1527001, 7864626, 8509416
Farnesyl-Diphosphate:Farnesyl-Diphosphate Farnesyltransferase | 2 farnesyl-PP <-> PPi + presqualene-PP | endoplasmic reticulum | 2.5.1.21 | FDFT1 | 11108725, 1527001, 17180682, 7864626, 8509416
7-Dehydrocholesterol Reductase | H+ + NADPH + 7-dehydrodesmosterol <-> NADP+ + desmosterol | nucleus | 1.3.1.21 | DHCR7 | 11111101
MAR03419 | H+ + NADPH + desmosterol <-> NADP+ + cholesterol | nucleus | 1.1.1.35 | - | 11111101
Delta14-Sterol Reductase | H+ + NADPH + 4,4-Dimethylcholesta-8(9),14-Dien-3Beta-Ol <-> NADP+ + 4,4-dimethyl-5alpha-cholesta-8-en-3-beta-ol | endoplasmic reticulum | 1.3.1.70 | TM7SF2 | 11111101
MAR03536 | 3 24,25-dihydrolanosterol + CO2 <-> 2 H2O + 3 4,4-Dimethylcholesta-8(9),14-Dien-3Beta-Ol + 4 One Carbon Unit | cytosol | - | - | 11111101
Delta14-Sterol Reductase | H+ + NADPH + 4,4-Dimethylcholesta-8(9),14-Dien-3Beta-Ol <-> 4,4-dimethyl-5alpha-cholesta-8-en-3-beta-ol + NADP+ | cytosol | 1.3.1.70 | TM7SF2 | 11111101
MAR03598 | CO2 + 3 lanosterol -> 3 4,4-dimethyl-5alpha-cholesta-8,14,24-trien-3beta-ol + 2 H2O + 4 One Carbon Unit | cytosol | - | - | 11111101
Hydrolysis of 1-Gamma-Linolenoyl-Cholesterol, Cholesterol-Ester (18:3, Delta 6, 9, 12) | H2O + 1-Gamma-Linolenoyl-Cholesterol, Cholesterol-Ester (18:3, Delta 6, 9, 12) -> cholesterol + gamma-linolenate + H+ | lysosome | 3.1.1.13 | CEL or LIPA | 377822
Hydrolysis of 1-Linoleoyl-Cholesterol, Cholesterol-Ester (18:2, Delta 9, 12) | H2O + 1-Linoleoyl-Cholesterol, Cholesterol-Ester (18:2, Delta 9, 12) -> cholesterol + H+ + linoleate | lysosome | 3.1.1.13 | CEL or LIPA | 377822
Hydrolysis of 1-Vaccenoyl-Cholesterol, Cholesterol-Ester (18:1, Delta 11) | H2O + 1-Vaccenoyl-Cholesterol, Cholesterol-Ester (18:1, Delta 11) -> cholesterol + cis-vaccenic acid + H+ | lysosome | 3.1.1.13 | CEL or LIPA | 377822
Hydrolysis of 1-Timnodnoyl-Cholesterol, Cholesterol-Ester (20:5, Delta 5, 8, 11, 14, 17) | H2O + 1-Timnodnoyl-Cholesterol, Cholesterol-Ester (20:5, Delta 5,8,11,14,17) -> cholesterol + EPA + H+ | lysosome | 3.1.1.13 | CEL or LIPA | 377822
Hydrolysis of Cholesteryl Arachidonate, Cholesterol-Ester (20:4, Delta 5, 8, 11, 14) | H2O + Cholesteryl Arachidonate, Cholesterol-Ester (20:4, Delta 5,8,11,14) -> arachidonate + cholesterol + H+ | lysosome | 3.1.1.13 | CEL or LIPA | 377822
Hydrolysis of Cholesteryl Docosahexanoate, Cholesterol-Ester (22:6, Delta 4, 7, 10, 13, 16, 19) | H2O + Cholesteryl Docosahexanoate, Cholesterol-Ester (22:6, Delta 4,7,10,13,16,19) -> cholesterol + DHA + H+ | lysosome | 3.1.1.13 | CEL or LIPA | 377822
Formation of Mevalonate-Lactone | (R)-mevalonate + H+ -> H2O + Mevalonate-Lactone | cytosol | - | - | 11522061

Subsystem: Cholesterol metabolism